One subsystem of KBase model GCF_000012665.1, a genome-scale metabolic model of Oleidesulfovibrio alaskensis G20: 8 reactions and 7 genes.
The model file names no subsystems; reactions are grouped by the subsystem or pathway that their identifiers have in BiGG, VMH, KEGG or MetaCyc, so a group may be only a fragment of its pathway.

1. pyridoxine 5'-phosphate synthase, EC 2.6.99.2
   1-deoxy-D-xylulose5-phosphate + 3-Amino-2-oxopropyl phosphate => 2 H2O + Phosphate + H+ + Pyridoxine phosphate  (cytosol)
   Genes: DDE_RS09385
   KEGG R05838

2. ATP:pyridoxine 5'-phosphotransferase, EC 2.7.1.-, 2.7.1.35
   ATP + Pyridoxol <=> ADP + H+ + Pyridoxine phosphate  (cytosol)
   Genes: DDE_RS12635
   KEGG R01909

3. D-erythrose 4-phosphate:NAD+ oxidoreductase, EC 1.2.1.72
   H2O + NAD + D-Erythrose4-phosphate => NADH + 2 H+ + 4-Phosphoerythronate  (cytosol)
   Genes: DDE_RS10780 and DDE_RS17145
   KEGG R01825

4. NAD-dependent threonine 4-phosphate dehydrogenase, EC 1.1.1.262
   NAD + 4-(Phosphonooxy)-threonine <=> NADH + H+ + 2-Amino-3-oxo-4-phosphonooxybutyrate  (cytosol)
   Genes: DDE_RS10505 and DDE_RS00515
   KEGG R05681

5. ATP:pyridoxal 5'-phosphotransferase, EC 2.7.1.35
   ATP + Pyridoxal <=> ADP + Pyridoxal phosphate + H+  (cytosol)
   Genes: DDE_RS12635
   KEGG R00174

6. O-Phospho-4-hydroxy-L-threonine phospho-lyase (adding water), EC 4.2.3.1
   H2O + 4-(Phosphonooxy)-threonine => Phosphate + 4-Hydroxy-L-threonine  (cytosol)
   Genes: DDE_RS00695
   KEGG R05086

7. ATP:pyridoxal 5'-phosphotransferase, EC 2.7.1.35
   ATP + PM <=> ADP + H+ + Pyridoxamine phosphate  (cytosol)
   Genes: DDE_RS12635
   KEGG R02493

8. Pyridoxal 5-phosphate synthase
   L-Glutamine + Glyceraldehyde3-phosphate + D-Ribulose5-phosphate => 3 H2O + Phosphate + Pyridoxal phosphate + L-Glutamate + H+  (cytosol)

Genes: DDE_RS09385, DDE_RS10780, DDE_RS17145, DDE_RS10505, DDE_RS00515, DDE_RS12635, DDE_RS00695

Subsystem: Vitamin B6 metabolism